Streptococcus_pyogenes_MGAS10270_SEED_model (yw595/SEED): Thiamin biosynthesis
Organism: Streptococcus pyogenes MGAS10270
3 reactions and 2 genes.
The model file names no subsystems; reactions are grouped by the subsystem or pathway that their identifiers have in BiGG, VMH, KEGG or MetaCyc, so a group may be only a fragment of its pathway.

1. ATP:thiamin pyrophosphotransferase, EC 2.7.6.2
   ATP + Thiamin <=> AMP + TPP  (cytosol)
   Genes: peg.225

2. ATP:4-amino-5-hydroxymethyl-2-methylpyrimidine 5-phosphotransferase, EC 2.7.1.49
   ATP + Toxopyrimidine <=> ADP + 4-Amino-5-phosphomethyl-2-methylpyrimidine  (cytosol)
   Genes: peg.1684

3. ATP:4-amino-2-methyl-5-phosphomethylpyrimidine phosphotransferase, EC 2.7.4.7
   ATP + 4-Amino-5-phosphomethyl-2-methylpyrimidine <=> ADP + 4-Amino-2-methyl-5-diphosphomethylpyrimidine  (cytosol)
   Genes: peg.1684

Genes: peg.225, peg.1684